Histidine metabolism in Thalassobacillus massiliensis TM 1
Subsystem of AGORA2 Thalassobacillus massiliensis TM 1, a genome-scale metabolic model of Thalassobacillus massiliensis TM 1, version 2.01. It holds 16 reactions and 26 genes.

1. ATP phosphoribosyltransferase (ATPPRT), EC 2.4.2.17
   ATP + 5-Phospho-alpha-D-ribose 1-diphosphate → Diphosphate + 1-(5-Phosphoribosyl)-ATP  (cytosol)
   Genes: Thalassobacillus_massiliensis_TM_1.RAST.CDS.1106 or (unknown gene and Thalassobacillus_massiliensis_TM_1.RAST.CDS.1107)

2. phosphoribosyl-ATP pyrophosphatase (PRATPP), EC 3.6.1.31
   H2O + 1-(5-Phosphoribosyl)-ATP → H+ + Diphosphate + 1-(5-Phosphoribosyl)-AMP  (cytosol)
   Genes: Thalassobacillus_massiliensis_TM_1.RAST.CDS.1100 and Thalassobacillus_massiliensis_TM_1.RAST.CDS.1100

3. phosphoribosyl-AMP cyclohydrolase (PRAMPC), EC 3.5.4.19
   H2O + 1-(5-Phosphoribosyl)-AMP → 1-(5-Phosphoribosyl)-5-[(5-phosphoribosylamino)methylideneamino]imidazole-4-carboxamide  (cytosol)
   Genes: Thalassobacillus_massiliensis_TM_1.RAST.CDS.1100 and Thalassobacillus_massiliensis_TM_1.RAST.CDS.1100

4. 1-(5-phosphoribosyl)-5-[(5-phosphoribosylamino)methylideneamino)imidazole-4-carboxamide isomerase (PRMICI), EC 5.3.1.16
   1-(5-Phosphoribosyl)-5-[(5-phosphoribosylamino)methylideneamino]imidazole-4-carboxamide ⇌ 5-[(5-phospho-1-deoxyribulos-1-ylamino)methylideneamino]-1-(5-phosphoribosyl)imidazole-4-carboxamide  (cytosol)
   Genes: Thalassobacillus_massiliensis_TM_1.RAST.CDS.1102

5. Imidazole-glycerol-3-phosphate synthase (IG3PS), EC 2.4.2.-
   L-glutamine + 5-[(5-phospho-1-deoxyribulos-1-ylamino)methylideneamino]-1-(5-phosphoribosyl)imidazole-4-carboxamide → 5-Amino-1-(5-Phospho-D-ribosyl)imidazole-4-carboxamide + D-erythro-1-(Imidazol-4-yl)glycerol 3-phosphate + L-glutamate + H+  (cytosol)
   Genes: Thalassobacillus_massiliensis_TM_1.RAST.CDS.1103 and Thalassobacillus_massiliensis_TM_1.RAST.CDS.1101

6. imidazoleglycerol-phosphate dehydratase (IGPDH), EC 4.2.1.19
   D-erythro-1-(Imidazol-4-yl)glycerol 3-phosphate → H2O + 3-(Imidazol-4-yl)-2-oxopropyl phosphate  (cytosol)
   Genes: Thalassobacillus_massiliensis_TM_1.RAST.CDS.1104

7. Histidinol-phosphate aminotransferase (EC 2.6.1.9) (HSTPTr)
   2-Oxoglutarate + L-Histidinol phosphate ⇌ L-glutamate + 3-(Imidazol-4-yl)-2-oxopropyl phosphate  (cytosol)
   Genes: Thalassobacillus_massiliensis_TM_1.RAST.CDS.3598 and Thalassobacillus_massiliensis_TM_1.RAST.CDS.3598

8. histidinol-phosphatase (HISTP), EC 3.1.3.15
   H2O + L-Histidinol phosphate → L-Histidinol + phosphate  (cytosol)
   Genes: Thalassobacillus_massiliensis_TM_1.RAST.CDS.4068 or Thalassobacillus_massiliensis_TM_1.RAST.CDS.1990

9. L-histidinol:NAD+ oxidoreductase (HISTDOX)
   L-Histidinol + NAD+ ⇌ H+ + L-Histidinal + NADH  (cytosol)
   Genes: Thalassobacillus_massiliensis_TM_1.RAST.CDS.1105

10. L-histidinal:NAD+ oxidoreductase (HISTLOX)
   H2O + L-Histidinal + NAD+ → 2 H+ + L-histidine + NADH  (cytosol)
   Genes: Thalassobacillus_massiliensis_TM_1.RAST.CDS.1105

11. Histidase (HISD), EC 4.3.1.3
   L-histidine → Ammonium + Urocanate  (cytosol)
   Genes: Thalassobacillus_massiliensis_TM_1.RAST.CDS.1774

12. Urocanase (URCN), EC 4.2.1.49
   H2O + Urocanate → 4-Imidazolone-5-propanoate  (cytosol)
   Genes: Thalassobacillus_massiliensis_TM_1.RAST.CDS.1204

13. Imidazolonepropionase (IZPN), EC 3.5.2.7
   4-Imidazolone-5-propanoate + H2O → N-Formimidoyl-L-glutamate + H+  (cytosol)
   Genes: Thalassobacillus_massiliensis_TM_1.RAST.CDS.1203

14. formimidoylglutamase (FGLU), EC 3.5.3.8
   N-Formimidoyl-L-glutamate + H2O + H+ → Formamide + L-glutamate  (cytosol)
   Genes: Thalassobacillus_massiliensis_TM_1.RAST.CDS.1202

15. Imidazole Acetaldeyde Dehydrogenase (IMACTD), EC 1.2.1.3
   H2O + imidazole-4-acetaldehyde + NAD+ → 2 H+ + imidazol-4-ylacetate + NADH  (cytosol)
   Genes: Thalassobacillus_massiliensis_TM_1.RAST.CDS.2655 or Thalassobacillus_massiliensis_TM_1.RAST.CDS.2112 or Thalassobacillus_massiliensis_TM_1.RAST.CDS.600 or Thalassobacillus_massiliensis_TM_1.RAST.CDS.1772 or Thalassobacillus_massiliensis_TM_1.RAST.CDS.3694 or Thalassobacillus_massiliensis_TM_1.RAST.CDS.2536 or Thalassobacillus_massiliensis_TM_1.RAST.CDS.1470 or Thalassobacillus_massiliensis_TM_1.RAST.CDS.287 or Thalassobacillus_massiliensis_TM_1.RAST.CDS.1391

16. iad[c] amidohydrolase (INHINDH), EC 3.5.1.4
   H2O + Indole-3-acetamide → indole-3-acetate + Ammonium  (cytosol)
   Genes: Thalassobacillus_massiliensis_TM_1.RAST.CDS.3299 or Thalassobacillus_massiliensis_TM_1.RAST.CDS.1234

Genes: Thalassobacillus_massiliensis_TM_1.RAST.CDS.1106, Thalassobacillus_massiliensis_TM_1.RAST.CDS.1107, Thalassobacillus_massiliensis_TM_1.RAST.CDS.1202, Thalassobacillus_massiliensis_TM_1.RAST.CDS.1774, Thalassobacillus_massiliensis_TM_1.RAST.CDS.1105, Thalassobacillus_massiliensis_TM_1.RAST.CDS.4068, Thalassobacillus_massiliensis_TM_1.RAST.CDS.1990, Thalassobacillus_massiliensis_TM_1.RAST.CDS.3598, Thalassobacillus_massiliensis_TM_1.RAST.CDS.1103, Thalassobacillus_massiliensis_TM_1.RAST.CDS.1101, Thalassobacillus_massiliensis_TM_1.RAST.CDS.1104, Thalassobacillus_massiliensis_TM_1.RAST.CDS.2655, Thalassobacillus_massiliensis_TM_1.RAST.CDS.2112, Thalassobacillus_massiliensis_TM_1.RAST.CDS.600, Thalassobacillus_massiliensis_TM_1.RAST.CDS.1772, Thalassobacillus_massiliensis_TM_1.RAST.CDS.3694, Thalassobacillus_massiliensis_TM_1.RAST.CDS.2536, Thalassobacillus_massiliensis_TM_1.RAST.CDS.1470, Thalassobacillus_massiliensis_TM_1.RAST.CDS.287, Thalassobacillus_massiliensis_TM_1.RAST.CDS.1391, Thalassobacillus_massiliensis_TM_1.RAST.CDS.3299, Thalassobacillus_massiliensis_TM_1.RAST.CDS.1234, Thalassobacillus_massiliensis_TM_1.RAST.CDS.1203, Thalassobacillus_massiliensis_TM_1.RAST.CDS.1100, Thalassobacillus_massiliensis_TM_1.RAST.CDS.1102, Thalassobacillus_massiliensis_TM_1.RAST.CDS.1204